Path2Models BMID000000140278: Terpenoid backbone biosynthesis
Organism: Anaplasma centrale (strain Israel)
13 reactions and 9 genes.
The model assigns no subsystems; reactions are grouped by the KEGG pathway of their KEGG reaction, so a group may be only a fragment of its pathway. Arrows are two-way because the pipeline did not curate directions.

- H(+) + NADPH + 1-deoxy-D-xylulose 5-phosphate(2-) <-> 2-C-methyl-D-erythritol 4-phosphate(2-) + NADP(+) in the intracellular. 1-Deoxy-D-xylulose-5-phosphate isomeroreductase (EC 1.1.1.267), encoded by ACIS_00584.
- H(+) + diphosphate(3-) + 4-CDP-2-C-methyl-D-erythritol(2-) <-> H(+) + 2-C-methyl-D-erythritol 4-phosphate(2-) + CTP(3-) in the intracellular. CTP: 2-C-Methyl-D-erythritol 4-phosphate cytidylyltransferase (EC 2.7.7.60), encoded by ACIS_01202.
- Dimethylallyl diphosphate + H2O + NADP(+) <-> H(+) + NADPH + 1-hydroxy-2-methyl-2-(E)-butenyl 4-diphosphate in the intracellular. dimethyallyl diphosphate:NADP+ oxidoreductase (EC 1.17.1.2), encoded by ACIS_00535.
- H(+) + 2-C-methyl-D-erythritol 2,4-cyclic diphosphate(2-) + 2 reduced ferredoxin <-> 2 oxidized ferredoxin + H2O + 1-hydroxy-2-methyl-2-(E)-butenyl 4-diphosphate in the intracellular. (E)-4-hydroxy-3-methylbut-2-en-1-yl-diphosphate:oxidized ferredoxin oxidoreductase (hydrating) (EC 1.17.7.1), encoded by ACIS_00588.
- Dimethylallyl diphosphate + H2O + NAD(+) <-> H(+) + NADH(2-) + 1-hydroxy-2-methyl-2-(E)-butenyl 4-diphosphate in the intracellular. R08210 (EC 1.17.1.2), encoded by ACIS_00535.
- H2O + NADP(+) + Isopentenyl diphosphate <-> H(+) + NADPH + 1-hydroxy-2-methyl-2-(E)-butenyl 4-diphosphate in the intracellular. isopentenyl-diphosphate:NAD(P)+ oxidoreductase (EC 1.17.1.2), encoded by ACIS_00535.
- H2O + NAD(+) + Isopentenyl diphosphate <-> H(+) + NADH(2-) + 1-hydroxy-2-methyl-2-(E)-butenyl 4-diphosphate in the intracellular. isopentenyl-diphosphate:NAD+ oxidoreductase (EC 1.17.1.2), encoded by ACIS_00535.
- H(+) + 4-CDP-2-C-methyl-D-erythritol 2-phosphate + ADP <-> 4-CDP-2-C-methyl-D-erythritol(2-) + ATP in the intracellular. ATP:4-(Cytidine 5'-diphospho)-2-C-methyl-D-erythritol 2-phosphotransferase (EC 2.7.1.148), encoded by ACIS_00811.
- 4-CDP-2-C-methyl-D-erythritol 2-phosphate <-> 2-C-methyl-D-erythritol 2,4-cyclic diphosphate(2-) + CMP in the intracellular. 2-Phospho-4-(cytidine 5'-diphospho)-2-C-methyl-D-erythritol CMP-lyase (cyclizing) (EC 4.6.1.12), encoded by ACIS_01201.
- Dimethylallyl diphosphate + Isopentenyl diphosphate <-> Geranyl diphosphate + diphosphate(3-) in the intracellular. GPPSYN-RXN (EC 2.5.1.1, 2.5.1.10, 2.5.1.29), encoded by ACIS_00481.
- Geranyl diphosphate + Isopentenyl diphosphate <-> diphosphate(3-) + Farnesyl diphosphate in the intracellular. Geranyl-diphosphate:isopentenyl-diphosphate geranyltrans-transferase (EC 2.5.1.1, 2.5.1.10, 2.5.1.29), encoded by ACIS_00481.
- Farnesyl diphosphate + 8 Isopentenyl diphosphate <-> 8 diphosphate(3-) + Undecaprenyl diphosphate in the intracellular. (2E,6E)-farnesyl-diphosphate:isopentenyl-diphosphate cistransferase (adding 8 isopentenyl units) (EC 2.5.1.31), encoded by ACIS_01143.
- Farnesyl diphosphate + 5 Isopentenyl diphosphate <-> 5 diphosphate(3-) + all-trans-Octaprenyl diphosphate in the intracellular. (2E,6E)-farnesyl-diphosphate:isopentenyl-diphosphate farnesyltranstransferase (adding 5 isopentenyl units) (EC 2.5.1.90), encoded by ACIS_00192.

Genes: ACIS_00584, ACIS_01202, ACIS_00811, ACIS_01201, ACIS_00588, ACIS_00535, ACIS_00481, ACIS_01143, ACIS_00192